Glycine, serine and threonine metabolism in Escherichia coli O6:H1 (strain CFT073 / ATCC 700928 / UPEC)
Subsystem of Path2Models BMID000000141727, a genome-scale metabolic model of Escherichia coli O6:H1 (strain CFT073 / ATCC 700928 / UPEC). It holds 39 reactions and 70 genes.
The model assigns no subsystems; reactions are grouped by the KEGG pathway of their KEGG reaction, so a group may be only a fragment of its pathway. Arrows are two-way because the pipeline did not curate directions.

reaction | equation | compartment | EC | gene rule | PMID
MNXR861_i: ATP:L-aspartate 4-phosphotransferase | ATP + L-aspartate(1-) <=> 4-phosphonato-L-aspartic acid(2-) + ADP | intracellular | 2.7.2.4 | c0003 or c4893 or c4990 or MetaCyc_C0003_MONOMER or MetaCyc_C4990_MONOMER | -
MNXR832_i: L-Aspartate-4-semialdehyde:NADP+ oxidoreductase (phosphorylating) | H(+) + 4-phosphonato-L-aspartic acid(2-) + NADPH <=> L-aspartate 4-semialdehyde + NADP(+) + phosphate | intracellular | 1.2.1.11 | c4220 or MetaCyc_C4220_MONOMER | -
MNXR3044_i: L-Homoserine:NAD+ oxidoreductase | H(+) + NADH(2-) + L-aspartate 4-semialdehyde <=> L-homoserine zwitterion + NAD(+) | intracellular | 1.1.1.3 | c0003 or c4893 | -
MNXR3047_i: ATP:L-homoserine O-phosphotransferase | H(+) + O-phosphonato-L-homoserine(2-) + ADP <=> ATP + L-homoserine zwitterion | intracellular | 2.7.1.39 | c0004 or MetaCyc_C0004_MONOMER | -
MNXR3045_i: L-homoserine:NADP+ oxidoreductase | H(+) + L-aspartate 4-semialdehyde + NADPH <=> L-homoserine zwitterion + NADP(+) | intracellular | 1.1.1.3 | c0003 or c4893 or MetaCyc_C0003_MONOMER | -
MNXR947_i: p-Cumic alcohol:NADP+ oxidoreductase | H2O + betaine aldehyde + NADP(+) <=> 2 H(+) + betaine + NADPH | intracellular | 1.2.1.8 | c0432 | -
MNXR946_i: p-cumic alcohol:NAD+ oxidoreductase | H2O + betaine aldehyde + NAD(+) <=> 2 H(+) + NADH(2-) + betaine | intracellular | 1.2.1.3, 1.2.1.8 | c0432 or MetaCyc_C1869_MONOMER or MetaCyc_C0432_MONOMER | -
MNXR949_i: Trimethylaminoacetate:L-homosysteine S-methyltransferase | homocysteine zwitterion + betaine <=> N,N-dimethylglycine zwitterion + L-methionine zwitterion | intracellular | 2.1.1.5 | c4751 or c4976 | -
MNXR4184_i: 3-Phospho-D-glycerate:NAD+ 2-oxidoreductase | H(+) + NADH(2-) + 3-phospho-hydroxypyruvate <=> 3-phospho-D-glycerate + NAD(+) | intracellular | 1.1.1.95 | c3405 or c3494 or MetaCyc_C3494_MONOMER | -
MNXR4195_i: 2-Phospho-D-glycerate 2,3-phosphomutase | 3-phospho-D-glycerate <=> 2-phospho-D-glycerate | intracellular | 5.4.2.1, 5.4.2.4 | c0831 or c4438 or c5482 or MetaCyc_C0831_MONOMER or MetaCyc_C5482_MONOMER or MetaCyc_C4438_MONOMER | -
MNXR2757_i: ATP:(R)-glycerate 2-phosphotransferase | H(+) + 2-phospho-D-glycerate + ADP <=> D-glycerate + ATP | intracellular | 2.7.1.165, 2.7.1.31 | - | -
MNXR2756_i: ATP:(R)-glycerate 3-phosphotransferase | H(+) + 3-phospho-D-glycerate + ADP <=> D-glycerate + ATP | intracellular | 2.7.1.31 | c0628 or c3879 or MetaCyc_C0628_MONOMER or MetaCyc_C3879_MONOMER | -
MNXR2769_i: D-Glycerate:NAD+ 2-oxidoreductase | H(+) + NADH(2-) + 3-hydroxypyruvate <=> D-glycerate + NAD(+) | intracellular | 1.1.1.26, 1.1.1.29, 1.1.1.79, 1.1.1.81 | c1295 | -
MNXR3016_i: D-Glycerate:NADP+ 2-oxidoreductase | H(+) + 3-hydroxypyruvate + NADPH <=> D-glycerate + NADP(+) | intracellular | 1.1.1.79, 1.1.1.81, 1.1.1.92 | c1295 | -
MNXR18214_i: R08558 | H(+) + betaine aldehyde + NADPH <=> NADP(+) + choline | intracellular | 1.1.1.-, 1.1.1.1 | c0431 | -
MNXR56289_i: choline:acceptor 1-oxidoreductase | choline + an oxidized electron acceptor <=> AH2 + betaine aldehyde | intracellular | 1.1.99.1 | c0431 or MetaCyc_C0431_MONOMER | -
MNXR1151_i: R08557 | H(+) + NADH(2-) + betaine aldehyde <=> NAD(+) + choline | intracellular | 1.1.1.-, 1.1.1.1, 1.1.99.1 | c0431 or MetaCyc_C1911_MONOMER or MetaCyc_C0465_MONOMER or MetaCyc_C4410_MONOMER | -
MNXR5057_i: L-threonine:NAD+ oxidoreductase | 2 H(+) + NADH(2-) + L-2-amino-3-oxobutanoate <=> L-threonine zwitterion + NAD(+) | intracellular | 1.1.1.103 | c4443 or MetaCyc_C4443_MONOMER | -
MNXR2572_i: dihydrolipoylprotein:NAD+ oxidoreductase | H(+) + NADH(2-) + lipoylprotein <=> dihydrolipoylprotein + NAD(+) | intracellular | 1.8.1.4 | c0145 or c5035 | -
MNXR55550_i: S-aminomethyldihydrolipoylprotein:(6S)-tetrahydrofolate aminomethyltransferase (ammonia-forming) | NH4(+) + dihydrolipoylprotein + (6R)-5,10-methylenetetrahydrofolate <=> (6S)-5,6,7,8-tetrahydrofolate + S(8)-aminomethyldihydrolipoylprotein | intracellular | 2.1.2.10 | c3485 or c3073 | -
MNXR55549_i: glycine:lipoylprotein oxidoreductase (decarboxylating and acceptor-aminomethylating) | CO(2) + S(8)-aminomethyldihydrolipoylprotein <=> glycine + lipoylprotein | intracellular | 1.4.4.2 | c3483 | -
MNXR5056_i: L-Allothreonine acetaldehyde-lyase | glycine + acetaldehyde <=> L-allothreonine zwitterion | intracellular | 4.1.2.48, 4.1.2.49, 4.1.2.5 | c1003 | -
MNXR2619_i: 5,10-Methylenetetrahydrofolate:glycine hydroxymethyltransferase | (6R)-5,10-methylenetetrahydrofolate + H2O + glycine <=> L-serine + (6S)-5,6,7,8-tetrahydrofolate | intracellular | 2.1.2.1 | c3073 or c3485 or MetaCyc_C3073_MONOMER | -
MNXR4486_i: O-phospho-L-serine phosphohydrolase | H2O + O-phospho-L-serine <=> L-serine + phosphate | intracellular | 3.1.3.2, 3.1.3.26, 3.1.3.3, 3.1.3.8 | c5473 | -
MNXR4812_i: L-serine ammonia-lyase | NH4(+) + pyruvate <=> L-serine | intracellular | 4.2.1.13, 4.3.1.15, 4.3.1.17, 4.3.1.19 | c2219 or c3365 or c3870 or c3875 or c4694 or MetaCyc_C2219_MONOMER or MetaCyc_C3365_MONOMER or MetaCyc_C3870_MONOMER | -
MNXR58187_i: CDP-diacylglycerol:L-serine 3-phosphatidyltransferase | H(+) + CMP + 3-sn-phosphatidyl-L-serine <=> a CDP-diacylglycerol + L-serine | intracellular | 2.7.8.8 | c3110 or MetaCyc_C3110_MONOMER | -
MNXR5139_i: L-serine hydro-lyase [adding 1-C-(indol-3-yl)glycerol 3-phosphate; L-tryptophan and glyceraldehyde-3-phosphate-forming] | H2O + D-glyceraldehyde 3-phosphate + L-tryptophan zwitterion <=> L-serine + (1S,2R)-1-C-(indol-3-yl)glycerol 3-phosphate(2-) | intracellular | 4.2.1.20 | c1725 or c1726 or MetaCyc_C1725_MONOMER or MetaCyc_C1726_MONOMER | -
MNXR5465_i: L-Serine:glyoxylate aminotransferase | L-serine + glyoxylate <=> glycine + 3-hydroxypyruvate | intracellular | 2.6.1.45 | c3073 | -
MNXR5055_i: L-threonine acetaldehyde-lyase (glycine-forming) | glycine + acetaldehyde <=> L-threonine zwitterion | intracellular | 4.1.2.48, 4.1.2.5 | c1003 or MetaCyc_C1003_MONOMER | -
MNXR5058_i: L-threonine ammonia-lyase (2-oxobutanoate-forming) | NH4(+) + 2-oxobutanoate <=> L-threonine zwitterion | intracellular | 4.3.1.19 | c3875 or c4694 or MetaCyc_C4694_MONOMER or MetaCyc_C3875_MONOMER | -
MNXR5064_i: O-phospho-L-homoserine phosphate-lyase (adding water;L-threonine-forming) | O-phosphonato-L-homoserine(2-) + H2O <=> L-threonine zwitterion + phosphate | intracellular | 4.2.3.1, 4.2.99.2 | c0005 or MetaCyc_C0005_MONOMER | -
MNXR2743_i: Acetyl-CoA:glycine C-acetyltransferase | H(+) + CoA + L-2-amino-3-oxobutanoate <=> acetyl-CoA(4-) + glycine | intracellular | 2.3.1.29, 2.3.1.37 | c4444 or MetaCyc_C4444_MONOMER | -
MNXR33777_i: Glycine:2-oxoglutarate aminotransferase | 2-oxoglutarate + glycine <=> glyoxylate + L-glutamate | intracellular | 2.6.1.4, 2.6.1.44 | - | -
MNXR32268_i: 3-Phosphoserine:2-oxoglutarate aminotransferase | 2-oxoglutarate + O-phospho-L-serine <=> 3-phospho-hydroxypyruvate + L-glutamate | intracellular | 2.6.1.52 | c1045 or MetaCyc_C1045_MONOMER | -
MNXR4772_i: sarcosine:oxygen oxidoreductase (demethylating) | H2O + sarcosine + dioxygen <=> hydrogen peroxide + glycine + formaldehyde | intracellular | 1.5.3.1 | MetaCyc_C1326_MONOMER | -
MNXR4896_i: L-Serine:pyruvate aminotransferase | pyruvate + L-serine <=> L-alanine zwitterion + 3-hydroxypyruvate | intracellular | 2.6.1.51 | - | -
MNXR1358_i: L-cystathionine cysteine-lyase (deaminating; 2-oxobutanoate-forming) | H2O + L-cystathionine dizwitterion <=> NH4(+) + 2-oxobutanoate + L-cysteine zwitterion | intracellular | 4.4.1.1 | MetaCyc_C4791_MONOMER | -
MNXR4811_i: D-serine ammonia-lyase | NH4(+) + pyruvate <=> D-serine zwitterion | intracellular | 4.3.1.18 | c2901 | -
MNXR314_i: aminoacetone:oxygen oxidoreductase(deaminating) | NH4(+) + hydrogen peroxide + methylglyoxal <=> ammonioacetone + H2O + dioxygen | intracellular | 1.4.3.21, 1.4.3.4 | MetaCyc_C4134_MONOMER | -